Alanine and Aspartate Metabolism in an organism or community that the file does not name
Subsystem of MegaModel for ASV00362;seqs=60408;samples=206 from 1 members (ModelSEED/MicrobiomeNotebooks), a genome-scale metabolic model of an organism or community that the file does not name. It holds 5 reactions and 10 genes.
The model file names no subsystems; reactions are grouped by the subsystem or pathway that their identifiers have in BiGG, VMH, KEGG or MetaCyc, so a group may be only a fragment of its pathway.

reaction | equation | compartment | EC | gene rule | PMID
Alanine Racemase | L-alanine ⇌ D-alanine | cytosol | 5.1.1.1 | Guyana_massiliensis_LF_3.RAST.CDS.1245 | -
D-alanine--D-alanine ligase (EC 6.3.2.4) | 2 D-alanine + ATP → D-Alanyl-D-alanine + ADP + H+ + phosphate | cytosol | 6.3.2.4 | - | -
Asparagine Synthase (Glutamine-Hydrolysing) | L-aspartate + ATP + L-glutamine + H2O → L-asparagine + AMP + L-glutamate + H+ + Diphosphate | cytosol | 6.3.5.4 | Guyana_massiliensis_LF_3.RAST.CDS.1236 or Guyana_massiliensis_LF_3.RAST.CDS.2309 | -
Aspartate Transaminase | 2-Oxoglutarate + L-aspartate ⇌ Oxaloacetate + L-glutamate | cytosol | 2.6.1.1 | Guyana_massiliensis_LF_3.RAST.CDS.1651 or Guyana_massiliensis_LF_3.RAST.CDS.1908 or Guyana_massiliensis_LF_3.RAST.CDS.2711 or Guyana_massiliensis_LF_3.RAST.CDS.2220 or Guyana_massiliensis_LF_3.RAST.CDS.2438 or Guyana_massiliensis_LF_3.RAST.CDS.299 | -
asparagine synthetase | L-aspartate + ATP + Ammonium → AMP + L-asparagine + H+ + Diphosphate | cytosol | 6.3.1.1 | Guyana_massiliensis_LF_3.RAST.CDS.293 | -